CreolePotato (oquinterol/GEMs-Phureja-Creole): Exchange and demand reactions
Organism: an organism or community that the file does not name
36 reactions.

Boundary reactions, extracellular space, both ways: CO; K+; hn; Cl-; H+; Nitrate; NH3; CO2; Sulfate; Phosphate; Urea; O2; Sucrose; Nitrite; H2O.

Boundary reactions, cytosol, leaves the system: S-Adenosyl-4-methylthio-2-oxobutanoate; Biomass.

Boundary reactions, cytosol, both ways: H2O; H+.

Boundary reactions, d0, both ways: H2O; H+.

Boundary reactions, g0, both ways: H2O; H+.

Boundary reactions, v0, both ways: H2O; H+.

Boundary reactions, compartment w0, both ways: H2O; H+.

Boundary reactions, compartment x0, both ways: H2O; H+.

Boundary reactions, m0, both ways: H+; H2O.

Boundary reactions, n0, both ways: H+; H2O.

Boundary reactions, r0, both ways: H+; H2O.

Boundary reactions, j0, both ways: H+.